One subsystem of AA3 (Toepfer-Lab/C7-maize-syncom), a genome-scale metabolic model of an organism or community that the file does not name: 10 reactions and 7 genes.
The model file names no subsystems; reactions are grouped by the subsystem or pathway that their identifiers have in BiGG, VMH, KEGG or MetaCyc, so a group may be only a fragment of its pathway.

- Cellobiose 6 phosphate C12H21O14P + H2O → D-Glucose 6-phosphate + D-Glucose + 2 H+ in the cytosol. 6PHBG_2, encoded by WP_079238478.1.
- H2O + Maltose 6'-phosphate ⇌ D-Glucose 6-phosphate + D-Glucose in the cytosol. Maltose 6  phosphate glucosidase (EC 3.2.1.122), no gene assigned.
- Cellobiose + H2O ⇌ 2 D-Glucose in the cytosol. Beta-glucosidase (EC 3.2.1.21, 3.2.1.74), encoded by WP_079239189.1 or WP_202818777.1.
- ATP + Maltose ⇌ ADP + H+ + Alpha-maltose 1-phosphate in the cytosol. RXN-12960, encoded by WP_079237162.1.
- 2 Alpha-maltose 1-phosphate → Glycogen 4 units linear glucan + 2 Phosphate in the cytosol. Maltosyltransferase  4 units specific, no gene assigned.
- Glycogen 4 units linear glucan → Branching glycogen 4 units in the cytosol. 1 4 alpha glucan branching enzyme  glyg4n   bglyg4n, no gene assigned.
- Branching glycogen 4 units → Glycogen 4 units linear glucan in the cytosol. Glycogen debranching enzyme  bglyg4n   glyg4n, encoded by WP_079238939.1.
- Branching glycogen 4 units + H2O → Maltotetraose in the cytosol. Isoamylase, encoded by WP_079238939.1.
- H2O + Maltose → 2 D-Glucose in the cytosol. Alpha glucosidase (EC 3.2.1.20), encoded by WP_079237912.1.
- Maltose + Phosphate → H2O + Maltose 6'-phosphate in the cytosol. MNXR86162, encoded by WP_079239262.1.

Genes: WP_079238478.1, WP_079239189.1, WP_202818777.1, WP_079238939.1, WP_079237162.1, WP_079237912.1, WP_079239262.1

Subsystem: Starch and sucrose metabolism